Lactobacillus reuteri strain An166 (Tjmoutinho/Lactobacillus): Arginine and proline metabolism
Organism: Limosilactobacillus reuteri
16 reactions and 12 genes.
The model file names no subsystems; reactions are grouped by the subsystem or pathway that their identifiers have in BiGG, VMH, KEGG or MetaCyc, so a group may be only a fragment of its pathway.

1. ATP:L-glutamate 5-phosphotransferase (rxn00179_c), EC 2.7.2.11
   ATP + L-Glutamate ⇌ ADP + L-Glutamyl 5-phosphate  (cytosol)
   Genes: 1598_._313_._peg_._1326

2. L-glutamate-5-semialdehyde:NADP+ 5-oxidoreductase (phosphorylating) (rxn02373_c), EC 1.2.1.41
   NADPH + H+ + L-Glutamyl 5-phosphate → NADP + Phosphate + L-Glutamate5-semialdehyde  (cytosol)
   Genes: 1598_._313_._peg_._1325

3. L-glutamate 5-semialdehyde dehydratase (spontaneous) (rxn02374_c)
   L-Glutamate5-semialdehyde → H2O + H+ + 1-Pyrroline-5-carboxylate  (cytosol)

4. L-Proline:NADP+ 5-oxidoreductase (rxn00931_c), EC 1.5.1.2
   NADP + L-Proline ⇌ NADPH + 2 H+ + 1-Pyrroline-5-carboxylate  (cytosol)
   Genes: 1598_._313_._peg_._1324 or 1598_._313_._peg_._1462

5. L-Proline:NAD+ 5-oxidoreductase (rxn00929_c), EC 1.5.1.2
   NAD + L-Proline ⇌ NADH + 2 H+ + 1-Pyrroline-5-carboxylate  (cytosol)
   Genes: 1598_._313_._peg_._1324 or 1598_._313_._peg_._1462

6. L-Ornithine:2-oxo-acid aminotransferase (rxn00467_c), EC 2.6.1.13
   L-Glutamate + L-Glutamate5-semialdehyde → 2-Oxoglutarate + Ornithine  (cytosol)

7. L-ornithine carboxy-lyase (putrescine-forming) (rxn00470_c), EC 4.1.1.17
   Ornithine + H+ → CO2 + Putrescine  (cytosol)
   Genes: 1598_._313_._peg_._1721

8. N2-Acetyl-L-ornithine amidohydrolase (rxn00469_c), EC 3.5.1.14, 3.5.1.16
   H2O + N-Acetylornithine ⇌ Acetate + Ornithine  (cytosol)
   Genes: 1598_._313_._peg_._636 or 1598_._313_._peg_._637

9. Carbamoyl-phosphate:L-ornithine carbamoyltransferase (rxn01019_c), EC 2.1.3.3
   Ornithine + Carbamoylphosphate → Phosphate + H+ + Citrulline  (cytosol)
   Genes: 1598_._313_._peg_._312

10. gamma-glutamyl-gamma aminobutyric acid dehydrogenase (rxn05127_c), EC 1.2.1.-
   H2O + NADP + gamma-glutamyl-gamma-butyraldehyde → NADPH + 2 H+ + gamma-Glutamyl-GABA  (cytosol)
   Genes: 1598_._313_._peg_._1727

11. L-Arginine iminohydrolase (rxn00395_c), EC 3.5.3.6
   H2O + L-Arginine → NH3 + Citrulline  (cytosol)
   Genes: 1598_._313_._peg_._296 or 1598_._313_._peg_._296

12. 4-Guanidinobutanamide amidohydrolase (rxn02275_c), EC 3.5.1.4
   H2O + 4-Guanidinobutanamide → NH3 + 4-Guanidinobutanoate  (cytosol)
   Genes: 1598_._313_._peg_._1327

13. 4-Guanidinobutanoate amidinohydrolase (rxn01462_c), EC 3.5.3.7
   H2O + 4-Guanidinobutanoate ⇌ Urea + GABA  (cytosol)
   Genes: 1598_._313_._peg_._1076

14. 4-aminobutanal:NAD+ 1-oxidoreductase (rxn01851_c), EC 1.2.1.-, 1.2.1.19, 1.2.1.3
   H2O + NAD + 4-Aminobutanal → NADH + 2 H+ + GABA  (cytosol)
   Genes: 1598_._313_._peg_._1727

15. rxn05126 (rxn05126_c), EC 1.2.1.-
   H2O + NAD + gamma-glutamyl-gamma-butyraldehyde → NADH + 2 H+ + gamma-Glutamyl-GABA  (cytosol)
   Genes: 1598_._313_._peg_._1727

16. N2-succinyl-L-arginine iminohydrolase (decarboxylating) (rxn02927_c), EC 2.6.1.69, 3.5.3.23
   2 H2O + 2 H+ + N2-Succinyl-L-arginine → CO2 + 2 NH3 + N2-Succinyl-L-ornithine  (cytosol)
   Genes: 1598_._313_._peg_._296